One subsystem of iJN1462 (nk17111025-hub/ATCC23270-GEM), a genome-scale metabolic model of Pseudomonas putida KT2440: 76 reactions and 97 genes.
The model file names no subsystems; reactions are grouped by the subsystem or pathway that their identifiers have in BiGG, VMH, KEGG or MetaCyc, so a group may be only a fragment of its pathway.

1. silver transport out via proton antiport
   silver [cytosol] + H [extra_organism] => silver [extra_organism] + H [cytosol]
   Genes: czcC [PP_5385] and cusB [PP_5386] and cusA [PP_5387] and cusF [PP_5388]

2. aerobactin reductase
   2 Aerobactin + FADH2 => 2 aerobactin minus Fe3 + FAD + 2 Fe2 + 2 H  (cytosol)

3. aerobactin secretion to periplasm
   aerobactin minus Fe3 [cytosol] + H [periplasm] => aerobactin minus Fe3 [periplasm] + H [cytosol]

4. iron Fe2 transport out via proton antiport periplasm
   Fe2 [cytosol] + H [periplasm] => Fe2 [periplasm] + H [cytosol]
   Genes: fieF [PP_4774]

5. ferroxidase, EC 1.16.3.1
   4 Fe2 + 4 H + O2 => 4 Fe3 + 2 H2O  (periplasm)
   Genes: copA-II [PP_5380] or copA-I [PP_2205] or PP_1082

6. iron III transport via ABC system periplasm to cytoplasm, EC 3.6.3.30
   ATP [cytosol] + Fe3 [periplasm] + H2O [cytosol] => ADP [cytosol] + Fe3 [cytosol] + H [cytosol] + Phosphate [cytosol]
   Genes: (PP_4881 and PP_4882 and PP_1078) or (fbpA [PP_5196] and PP_5195 and PP_1078)

7. aerobactin reductase
   2 Aerobactin + Reduced_FMN => 2 aerobactin minus Fe3 + 2 Fe2 + FMN + 2 H  (cytosol)

8. aerobactin Fe loading reaction spontaneous
   aerobactin minus Fe3 + Fe3 => Aerobactin  (extra_organism)
   Genes: PP_s0001

9. calcium sodium antiporter 11
   Calcium [cytosol] + Sodium [periplasm] <=> Calcium [periplasm] + Sodium [cytosol]
   Genes: PP_0928

10. chloride transport out via proton antiport 21 periplasm
   2 Chloride [periplasm] + H [cytosol] => 2 Chloride [cytosol] + H [periplasm]
   Genes: PP_3959

11. cobalt Co2 transport out via proton antiport periplasm
   Co2 [cytosol] + H [periplasm] => Co2 [periplasm] + H [cytosol]
   Genes: fieF [PP_4774]

12. cobalt transport in via permease no H
   Co2 [periplasm] => Co2 [cytosol]
   Genes: PP_2955 or PP_1843

13. FMNH2 dependent monooxygenase, EC 1.14.14.5
   Reduced_FMN + Isethionic_acid + O2 => FMN + Glycolaldehyde + H2O + H + Sulfite  (cytosol)
   Genes: ssuD [PP_0238] or PP_2765 or PP_3219

14. FMNH2 dependent monooxygenase methanesulfonate, EC 1.14.14.34, 1.14.14.5, 1.14.14.
   Reduced_FMN + methanesulfonate + O2 => Formaldehyde + FMN + H2O + H + Sulfite  (cytosol)
   Genes: ssuD [PP_0238]

15. FMNH2 dependent monooxygenase ethanesulfonate
   ethanesulfonate + Reduced_FMN + O2 => Acetaldehyde + FMN + H2O + H + Sulfite  (cytosol)
   Genes: ssuD [PP_0238]

16. FMNH2 dependent monooxygenase butanesulfonate, EC 1.14.14.5
   butanesulfonate + Reduced_FMN + O2 => Butanal + FMN + H2O + H + Sulfite  (cytosol)
   Genes: ssuD [PP_0238]

17. FMNH2 dependent monooxygenase sulfoacetate
   Reduced_FMN + O2 + sulfoacetate => FMN + Glyoxylate + H2O + H + Sulfite  (cytosol)
   Genes: ssuD [PP_0238]

18. iron transport from ferric dicitrate via ABC system periplasm
   ATP [cytosol] + Fe III dicitrate [periplasm] + H2O [cytosol] => ADP [cytosol] + 2 Citrate [cytosol] + Fe3 [cytosol] + H [cytosol] + Phosphate [cytosol]
   Genes: ((PP_2593 or fatD [PP_2594]) and PP_2592 and fatB [PP_2591]) or (PP_2417 and PP_2416 and PP_2418)

19. ferrichrome transport via ABC system periplasm, EC 3.6.3.34
   ATP [cytosol] + Ferrichrome [periplasm] + H2O [cytosol] => ADP [cytosol] + Ferrichrome [cytosol] + H [cytosol] + Phosphate [cytosol]
   Genes: (PP_2417 and PP_2416 and PP_2418) or ((PP_2593 or fatD [PP_2594]) and PP_2592 and fatB [PP_2591])

20. Ferrichrome reductase
   FADH2 + 2 Ferrichrome => FAD + 2 Fe2 + 2 Ferrichrome minus Fe III + 2 H  (cytosol)

21. ferrichrome minus Fe secretion to periplasm
   Ferrichrome minus Fe III [cytosol] + H [periplasm] => Ferrichrome minus Fe III [periplasm] + H [cytosol]

22. ferrichrome minus Fe secretion to extracellular
   Ferrichrome minus Fe III [periplasm] + H [periplasm] => Ferrichrome minus Fe III [extra_organism] + H [cytosol]

23. ferrichrome Fe III loading reaction spontaneous
   Fe3 + Ferrichrome minus Fe III => Ferrichrome  (extra_organism)
   Genes: PP_s0001

24. Ferrichrome reductase
   2 Ferrichrome + Reduced_FMN => 2 Fe2 + 2 Ferrichrome minus Fe III + FMN + 2 H  (cytosol)

25. Fe enterobactin transport via ABC system periplasm, EC 3.6.3.34
   ATP [cytosol] + Fe_enterobactin [periplasm] + H2O [cytosol] => ADP [cytosol] + Fe_enterobactin [cytosol] + H [cytosol] + Phosphate [cytosol]

26. Fe enterobactin reduction Fe III unloading
   FADH2 + 2 Fe_enterobactin => 2 Enterochelin + FAD + 2 Fe2 + 2 H  (cytosol)

27. Fe enterobactin reduction Fe III unloading
   2 Fe_enterobactin + Reduced_FMN => 2 Enterochelin + 2 Fe2 + FMN + 2 H  (cytosol)

28. enterochelin transport secretion periplasm
   Enterochelin [periplasm] + H [periplasm] => Enterochelin [extra_organism] + H [cytosol]

29. enterobactin Fe III binding spontaneous
   Enterochelin + Fe3 => Fe_enterobactin  (extra_organism)
   Genes: PP_s0001

30. ferroxamine transport via ABC system periplasm
   ATP [cytosol] + ferroxamine [periplasm] + H2O [cytosol] => ADP [cytosol] + ferroxamine [cytosol] + H [cytosol] + Phosphate [cytosol]
   Genes: (PP_2417 and PP_2416 and PP_2418) or ((PP_2593 or fatD [PP_2594]) and PP_2592 and fatB [PP_2591])

31. ferroxamine reductase
   FADH2 + 2 ferroxamine => FAD + 2 Fe2 + 2 ferroxamine minus Fe 3 + 2 H  (cytosol)

32. ferroxamine minus Fe3 secretion to periplasm
   ferroxamine minus Fe 3 [cytosol] + H [periplasm] => ferroxamine minus Fe 3 [periplasm] + H [cytosol]

33. ferroxamine minus Fe3 secretion to extracellular
   ferroxamine minus Fe 3 [periplasm] + H [periplasm] => ferroxamine minus Fe 3 [extra_organism] + H [cytosol]

34. ferroxamine Fe3 loading reaction spontaneous
   Fe3 + ferroxamine minus Fe 3 => ferroxamine  (extra_organism)
   Genes: PP_s0001

35. ferroxamine reductase
   2 ferroxamine + Reduced_FMN => 2 Fe2 + 2 ferroxamine minus Fe 3 + FMN + 2 H  (cytosol)

36. Hydrogen sulfide oxidation
   Hydrogen_sulfide + 2 O2 => 2 H + Sulfate  (cytosol)
   Genes: PP_s0001

37. mercury Hg2 transport out via proton antiport periplasm
   H [periplasm] + Hg2 [cytosol] => H [cytosol] + Hg2 [periplasm]
   Genes: fieF [PP_4774]

38. magnesium 2 transport in via diffusion
   magnesium [periplasm] => magnesium [cytosol]
   Genes: mgtE [PP_4471] or PP_1843

39. Magnesium Mg2 ABC transporter ubtake periplasm, EC 3.6.3.2
   ATP [cytosol] + H2O [cytosol] + magnesium [periplasm] => ADP [cytosol] + H [cytosol] + magnesium [cytosol] + Phosphate [cytosol]
   Genes: mgtA [PP_2645]

40. molybdate transport via ABC system periplasm, EC 3.6.3.29
   ATP [cytosol] + H2O [cytosol] + Molybdate [periplasm] => ADP [cytosol] + H [cytosol] + Molybdate [cytosol] + Phosphate [cytosol]
   Genes: modA [PP_3828] and modB [PP_3829] and modC [PP_3830]

41. sodium proton antiporter HNA is 15 periplasm
   3 H [periplasm] + 2 Sodium [cytosol] => 3 H [cytosol] + 2 Sodium [periplasm]
   Genes: nhaB [PP_4031]

42. sodium proton antiporter HNA is 2 periplasm
   2 H [periplasm] + Sodium [cytosol] => 2 H [cytosol] + Sodium [periplasm]
   Genes: nhaA-I [PP_1132] or nhaA-II [PP_3958]

43. sodium transport out via proton antiport cytoplasm to periplasm
   H [periplasm] + Sodium [cytosol] => H [cytosol] + Sodium [periplasm]
   Genes: mrpAB [PP_2230] and mrpC [PP_2229] and mrpD [PP_2228] and mrpE [PP_2227] and mrpF [PP_2226] and mrpG [PP_2225]

44. ammonia reversible transport periplasm
   Ammonium [periplasm] <=> Ammonium [cytosol]
   Genes: amtB [PP_5233] or PP_2106

45. nitrite transport in via proton symport reversible periplasm
   H [periplasm] + Nitrite [periplasm] <=> H [cytosol] + Nitrite [cytosol]
   Genes: yfdC [PP_1156] or nasA [PP_2092]

46. NO transport diffusion
   Nitric_oxide [periplasm] <=> Nitric_oxide [cytosol]

47. o2 transport via diffusion periplasm
   O2 [periplasm] <=> O2 [cytosol]
   Genes: PP_s0001

48. phosphate reversible transport via symport periplasm
   H [periplasm] + Phosphate [periplasm] <=> H [cytosol] + Phosphate [cytosol]
   Genes: pitB [PP_1373] or PP_4103

49. phosphate transport via ABC system uptake periplasm, EC 3.6.3.27
   ATP [cytosol] + H2O [cytosol] + Phosphate [periplasm] => ADP [cytosol] + H [cytosol] + 2 Phosphate [cytosol]
   Genes: (pstA [PP_2658] and pstB-I [PP_2659] and pstC [PP_2657] and pstS [PP_2656]) or (PP_5327 and pstB-II [PP_5326] and PP_5328 and PP_5329)

50. selenatenate transport via ABC system periplasm
   ATP [cytosol] + H2O [cytosol] + Selenate [periplasm] => ADP [cytosol] + H [cytosol] + Phosphate [cytosol] + Selenate [cytosol]
   Genes: (tauA [PP_0233] and tauB-II [PP_0232] and tauC [PP_0231]) or (ssuA [PP_0237] and ssuB [PP_0240] and ssuC [PP_0239]) or (cysA [PP_5168] and sbp-II [PP_5171] and cysU [PP_5170] and sbp-I [PP_4305]) or (cysA [PP_5168] and sbp-II [PP_5171] and cysU [PP_5170] and cysW [PP_5169])

51. SO2 transport via diffusion periplasm
   sulfur_dioxide [periplasm] <=> sulfur_dioxide [cytosol]
   Genes: PP_s0001

52. sulfate transport in via proton symport periplasm to cytoplasm
   H [periplasm] + Sulfate [periplasm] => H [cytosol] + Sulfate [cytosol]
   Genes: PP_0718 or PP_1407

53. sulfate transport via ABC system periplasm, EC 3.6.3.25
   ATP [cytosol] + H2O [cytosol] + Sulfate [periplasm] => ADP [cytosol] + H [cytosol] + Phosphate [cytosol] + Sulfate [cytosol]
   Genes: (cysA [PP_5168] and sbp-II [PP_5171] and cysU [PP_5170] and cysW [PP_5169]) or (cysA [PP_5168] and cysU [PP_5170] and cysW [PP_5169] and sbp-I [PP_4305])

54. thiosulfate transport via ABC system periplasm, EC 3.6.3.25
   ATP [cytosol] + H2O [cytosol] + Thiosulfate [periplasm] => ADP [cytosol] + H [cytosol] + Phosphate [cytosol] + Thiosulfate [cytosol]
   Genes: (cysA [PP_5168] and sbp-II [PP_5171] and cysU [PP_5170] and cysW [PP_5169]) or (cysA [PP_5168] and cysU [PP_5170] and cysW [PP_5169] and sbp-I [PP_4305])

55. tungstate transport via ABC system periplasm, EC 3.6.3.55
   ATP [cytosol] + H2O [cytosol] + tungstate [periplasm] => ADP [cytosol] + H [cytosol] + Phosphate [cytosol] + tungstate [cytosol]
   Genes: modA [PP_3828] and modB [PP_3829] and modC [PP_3830]

56. arsenate reductase, EC 1.20.4.1
   arsenate + 2 Reduced_glutathione => arsenite + Oxidized_glutathione + H2O  (cytosol)
   Genes: yfgD [PP_1645] or PP_1928 or PP_2716

57. Cadmium Cd2 ABC transporter periplasm, EC 3.6.3.3, 3.6.3.46
   ATP [cytosol] + Cadmium [cytosol] + H2O [cytosol] => ADP [cytosol] + Cadmium [periplasm] + H [cytosol] + Phosphate [cytosol]
   Genes: cadA-III [PP_5139]

58. cadmium 2 transport in via permease no H
   Cadmium [periplasm] => Cadmium [cytosol]

59. cadmium Cd2 transport out via proton antiport periplasm
   Cadmium [cytosol] + H [periplasm] => Cadmium [periplasm] + H [cytosol]
   Genes: fieF [PP_4774]

60. Copper Cu2 ABC transporter periplasm, EC 3.6.3, 3.6.3.4
   ATP [cytosol] + Cu2 [cytosol] + H2O [cytosol] => ADP [cytosol] + Cu2 [periplasm] + H [cytosol] + Phosphate [cytosol]
   Genes: cadA-II [PP_0586]

61. copper transport in via permease no H
   Cu2 [periplasm] => Cu2 [cytosol]

62. Potassium ABC transporter periplasm, EC 3.6.3.10, 3.6.3.12
   ATP [cytosol] + H2O [cytosol] + potassium [periplasm] => ADP [cytosol] + H [cytosol] + potassium [cytosol] + Phosphate [cytosol]
   Genes: kdpA [PP_4161] and kdpB [PP_4160] and kdpC [PP_4159]

63. potassium transport out via proton antiport periplasm
   H [periplasm] + potassium [cytosol] => H [cytosol] + potassium [periplasm]
   Genes: kefB-III [PP_5246] or cvrA [PP_5066] or (mrpAB [PP_2230] and mrpC [PP_2229] and mrpD [PP_2228] and mrpE [PP_2227] and mrpF [PP_2226] and mrpG [PP_2225]) or kefB-I [PP_0713] or kefB-II [PP_3311]

64. potassium transport in via proton symport periplasm
   H [periplasm] + potassium [periplasm] => H [cytosol] + potassium [cytosol]
   Genes: kup [PP_1200] or (trkA [PP_0065] and trkH-I [PP_3953]) or (trkA [PP_0065] and trkH-II [PP_4507])

65. manganese Mn2 transport out via proton antiport periplasm
   H [periplasm] + Mn2 [cytosol] => H [cytosol] + Mn2 [periplasm]
   Genes: fieF [PP_4774]

66. manganese transport via ABC system periplasm, EC 3.6.3.35
   ATP [cytosol] + H2O [cytosol] + Mn2 [periplasm] => ADP [cytosol] + H [cytosol] + Mn2 [cytosol] + Phosphate [cytosol]
   Genes: PP_3801 and PP_3802 and PP_3803

67. nickle Ni2 transport out via proton antiport periplasm
   H [periplasm] + nickel [cytosol] => H [cytosol] + nickel [periplasm]
   Genes: fieF [PP_4774]

68. nickel 2 transport in via permease no H
   nickel [periplasm] => nickel [cytosol]
   Genes: PP_1843

69. Nickle (Ni+2) ABC transporter (periplasm), EC 3.6.3.24
   ATP [cytosol] + H2O [cytosol] + nickel [cytosol] => ADP [cytosol] + H [cytosol] + nickel [periplasm] + Phosphate [cytosol]
   Genes: nikD [PP_3345] or nikE [PP_3346]

70. nickel transport via ABC system uptake periplasm, EC 3.6.3.24
   ATP [cytosol] + H2O [cytosol] + nickel [periplasm] => ADP [cytosol] + H [cytosol] + nickel [cytosol] + Phosphate [cytosol]
   Genes: (nikA [PP_3342] and nikB [PP_3343] and nikC [PP_3344] and nikD [PP_3345] and nikE [PP_3346]) or mgtA [PP_2645]

71. selenate glutathione reductase
   4 Reduced_glutathione + 2 H + selenite => Selenodiglutathione + Oxidized_glutathione + 3 H2O  (cytosol)

72. selenate glutathione reductase II
   Selenodiglutathione + H + Nicotinamide adenine dinucleotide phosphate reduced => Glutathiolselenolate + Reduced_glutathione + NADP+  (cytosol)

73. selenate glutathione reductase III
   Glutathiolselenolate + Nicotinamide adenine dinucleotide phosphate reduced => Reduced_glutathione + NADP+ + Selenide  (cytosol)

74. Zinc Zn2 ABC transporter efflux periplasm, EC 3.6.3.5
   ATP [cytosol] + H2O [cytosol] + Zinc [cytosol] => ADP [cytosol] + H [cytosol] + Phosphate [cytosol] + Zinc [periplasm]
   Genes: cadA-I [PP_0041] or cadA-III [PP_5139]

75. zinc Zn2 transport via ABC system periplasm, EC 3.6.3.5
   ATP [cytosol] + H2O [cytosol] + Zinc [periplasm] => ADP [cytosol] + H [cytosol] + Phosphate [cytosol] + Zinc [cytosol]
   Genes: (PP_0120 and znuB [PP_0117] and znuC [PP_0118]) or (PP_3801 and PP_3802 and PP_3803)

76. zinc Zn2 transport out via proton antiport periplasm
   H [periplasm] + Zinc [cytosol] => H [cytosol] + Zinc [periplasm]
   Genes: fieF [PP_4774]

Subsystem: Inorganic Ion Transport and Metabolism